Cholesterol metabolism in Lactobacillus casei ATCC 334
Subsystem of AGORA2 Lactobacillus casei ATCC 334, a genome-scale metabolic model of Lactobacillus casei ATCC 334, version 2.01. It holds 4 reactions and 4 genes.
Reactions are grouped by the subsystem they have in other AGORA2 strains.

reaction | equation | compartment | EC | gene rule | PMID
Dimethylallyltranstransferase | Dimethylallyl diphosphate + Isopentenyl diphosphate => Geranyl diphosphate + Diphosphate | cytoplasm | 2.5.1.1 | 321967.8.peg.1604 | -
Geranyltranstransferase | Geranyl diphosphate + Isopentenyl diphosphate => Farnesyl diphosphate + Diphosphate | cytoplasm | 2.5.1.10 | 321967.8.peg.1604 | -
Farnesyltranstransferase | Farnesyl diphosphate + Isopentenyl diphosphate => 2-trans,6-trans,10-trans-geranylgeranyl diphosphate(3-) + Diphosphate | cytoplasm | 2.5.1.29 | 321967.8.peg.2116 or (321967.8.peg.2247 and 321967.8.peg.2248) | -
(R)-Mevalonate:NADP+ Oxidoreductase (Coa Acylating) | CoA + (R)-mevalonate + 2 NADP+ <=> 2 H+ + Hydroxymethylglutaryl-CoA + 2 NADPH | cytoplasm | 1.1.1.34 | - | -

Genes: 321967.8.peg.1604, 321967.8.peg.2116, 321967.8.peg.2247, 321967.8.peg.2248